One subsystem of Escherichia_coli (ChildrenGutMicrobialGEMs), a genome-scale metabolic model of Escherichia coli: 14 reactions.

1. S Lactoylglutathione methylglyoxal lyase isomerizing, EC 4.4.1.5
   (R)-S-Lactoylglutathione <-> GSH + 2-Oxopropanal  (cytosol)
   KEGG R02530

2. (S)-lactaldehyde:NAD+ oxidoreductase, EC 1.2.1.-
   H2O + NAD + L-Lactaldehyde <-> 2 H+ + NADH + L-Lactate  (cytosol)
   KEGG R01446

3. (S)-Lactate:ferricytochrome-c 2-oxidoreductase, EC 1.1.2.3
   L-Lactate + 2 Cytochrome c3+ <-> 2 H+ + Pyruvate + 2 Cytochrome c2+  (cytosol)
   KEGG R00196

4. Acetyl-CoA:formate C-acetyltransferase, EC 2.3.1.54
   Acetyl-CoA + Formate <-> CoA + Pyruvate  (cytosol)
   KEGG R00212

5. Lactate ferricytochrome c 2 oxidoreductase, EC 1.1.2.4
   D-Lactate + 2 Cytochrome c3+ <-> 2 H+ + Pyruvate + 2 Cytochrome c2+  (cytosol)
   KEGG R00197

6. ATP:pyruvate,water phosphotransferase, EC 2.7.9.2
   ATP + H2O + Pyruvate -> H+ + Phosphate + AMP + Phosphoenolpyruvate  (cytosol)
   KEGG R00199

7. Orthophosphate:oxaloacetate carboxyl-lyase (phosphorylating), EC 4.1.1.31
   2 H+ + Phosphate + Oxaloacetate <-> H2O + CO2 + Phosphoenolpyruvate  (cytosol)
   KEGG R00345

8. Lactate NAD oxidoreductase, EC 1.1.1.28
   NAD + D-Lactate <-> H+ + NADH + Pyruvate  (cytosol)
   KEGG R00704

9. L-Malate glyoxylate-lyase (CoA-acetylating), EC 2.3.3.9
   Acetyl-CoA + H2O + Glyoxalate -> H+ + CoA + L-Malate  (cytosol)
   KEGG R00472

10. (S)-Malate:NADP+ oxidoreductase(oxaloacetate-decarboxylating), EC 1.1.1.38
   NADP + L-Malate -> NADPH + Pyruvate + CO2  (cytosol)
   KEGG R00216

11. (S)-Malate:NADP+ oxidoreductase(oxaloacetate-decarboxylating), EC 1.1.1.38
   NAD + L-Malate -> NADH + Pyruvate + CO2  (cytosol)
   KEGG R00214

12. (S)-Malate:(acceptor) oxidoreductase, EC 1.1.5.4
   L-Malate + FAD <-> Oxaloacetate + FADH2  (cytosol)
   KEGG R01257

13. S-(2-Hydroxyacyl)glutathione hydrolase, EC 3.1.2.6
   H2O + (R)-S-Lactoylglutathione -> H+ + GSH + D-Lactate  (cytosol)
   KEGG R01736

14. Acetyl phosphate phosphohydrolase, EC 3.6.1.7
   Acetylphosphate + H2O -> 2 H+ + Acetate + Phosphate  (cytosol)
   KEGG R00317

Subsystem: Pyruvate metabolism